Prevotella buccalis UMB0536 16933 8 22 1 (ModelSEED/AGORA2_models): Galactose metabolism
Organism: Hoylesella buccalis
3 reactions and 2 genes.
The model file names no subsystems; reactions are grouped by the subsystem or pathway that their identifiers have in BiGG, VMH, KEGG or MetaCyc, so a group may be only a fragment of its pathway.

- D-Glucose 1-phosphate + proton + UTP <=> Diphosphate + UDPglucose in the cytoplasm. UTP-Glucose-1-Phosphate Uridylyltransferase (EC 2.7.7.9), no gene assigned.
- Water + Raffinose => D-Galactose + Sucrose in the cytoplasm. Raffinose galactohydrolase (EC 3.2.1.22), encoded by CJ231_RS01515.
- ATP + D-Galactose => ADP + D-galactopyranose 1-phosphate + proton in the cytoplasm. Galactokinase (EC 2.7.1.6), encoded by CJ231_RS06225.

Genes: CJ231_RS06225, CJ231_RS01515